AGORA2 Escherichia coli KTE130: N-glycan degradation
Organism: Escherichia coli KTE130
7 reactions and 7 genes.

reaction | equation | compartment | EC | gene rule | PMID
ANANBGANANT: CMP-N-acetylneuraminate:alpha-N-acetylneuraminyl-2,3-beta-D-galactoside alpha-2,8-N-acetylneuraminyltransferase | CMP-N-acetyl-beta-neuraminate(2-) + alpha-N-acetylneuraminosyl-(2->3)-beta-D-galactosyl-(1->4)-beta-D-glucosylceramide(1-) ⇌ CMP + GD3 + proton | cytosol | - | A1YG_RS19185 | -
ANANGAANT: CMP-N-acetylneuraminate:alpha-N-acetylneuraminyl-2,3-beta-D-galactoside alpha-2,8-N-acetylneuraminyltransferase | alpha-N-Acetylneuraminyl-2,3-beta-D-galactosyl-R + CMP-N-acetyl-beta-neuraminate(2-) ⇌ alpha-N-Acetylneuraminyl-2,8-alpha-N-acetylneuraminyl-2,3-beta-D- galactosyl-R + CMP + proton | cytosol | - | A1YG_RS19185 | -
ANH: Acylneuraminyl hydrolase | N-acetylneuraminate + GT1b ⇌ GQ1 + Water | cytosol | - | WP_000871512.1 | -
ANMNLH: Acylneuraminyl hydrolase | N-acetylneuraminate + D-galactosyl-N-acylsphingosine + proton ⇌ N-Acetylneuraminyl-Galactosylceramide + Water | cytosol | - | WP_000871512.1 | -
BGALPPH: beta-L-galactose-1-phosphate phosphohydrolase | D-galactopyranose 1-phosphate + Water ⇌ L-Galactose + hydrogenphosphate | cytosol | - | WP_001336489.1 | -
GAGDGGCGH: D-Galactosyl-N-acetyl-D-galactosaminyl-(N-acetylneuraminyl)-D- galactosyl-D-glucosylceramide galactohydrolase | ganglioside GM1 + Water ⇌ N-Acetyl-D-galactosaminyl-1,4-beta-N-acetylneuraminyl-2,3-alpha-D- galactosyl-1,4-beta-D-glucosylceramide + D-Galactose | cytosol | - | WP_000177906.1 or A1YG_RS19520 | -
GALGGT: UDP-alpha-D-galactose:D-galactosyl-(1->4)-beta-D-glucosyl-R 3-beta-galactosyltransferase | D-Galactosyl-1,4-beta-D-glucosyl-R + UDP-D-galactose(2-) ⇌ D-Galactosyl-1,3-beta-D-galactosyl-1,4-beta-D-glucosyl-R + proton + UDP | cytosol | - | A1YG_RS21160 or WP_000139654.1 | -